# Valine, leucine and isoleucine degradation - Riemerella anatipestifer RA-GD
KEGG pathway rar00280
Organism: Riemerella anatipestifer RA-GD (Prokaryotes > Bacteria > Bacteroidota > Riemerella)
Derived from the reference map by orthology, which does not show that the pathway is active here.
Class: Metabolism > Amino acid metabolism

## Reactions
L-Leucine <=> 4-Methyl-2-oxopentanoate. L-Leucine + 2-Oxoglutarate <=> 4-Methyl-2-oxopentanoate + L-Glutamate (R01090, EC 2.6.1.42). Catalysed by branched-chain amino acid aminotransferase: RIA_0475.
4-Methyl-2-oxopentanoate + Thiamin diphosphate => 3-Methyl-1-hydroxybutyl-ThPP. 4-Methyl-2-oxopentanoate + Thiamin diphosphate <=> 3-Methyl-1-hydroxybutyl-ThPP + CO2 (R07601, EC 1.2.4.4). Catalysed by 2-oxoisovalerate dehydrogenase E1 component: RIA_1891.
3-Methyl-1-hydroxybutyl-ThPP + Enzyme N6-(lipoyl)lysine <=> [Dihydrolipoyllysine-residue (2-methylpropanoyl)transferase] S-(3-methylbutanoyl)dihydrolipoyllysine + Thiamin diphosphate (R07602, EC 1.2.4.4). Catalysed by 2-oxoisovalerate dehydrogenase E1 component: RIA_1891.
Enzyme N6-(dihydrolipoyl)lysine => Enzyme N6-(lipoyl)lysine. Enzyme N6-(dihydrolipoyl)lysine + NAD+ <=> Enzyme N6-(lipoyl)lysine + NADH + H+ (R07618, EC 1.8.1.4). Catalysed by dihydrolipoyl dehydrogenase: RIA_1584.
3-Methylcrotonyl-CoA => 3-Methylglutaconyl-CoA. ATP + 3-Methylcrotonyl-CoA + HCO3- <=> ADP + Orthophosphate + 3-Methylglutaconyl-CoA (R04138, EC 6.4.1.4). Catalysed by 3-methylcrotonyl-CoA carboxylase beta subunit: RIA_1462.
(S)-3-Hydroxy-3-methylglutaryl-CoA => Acetoacetate. (S)-3-Hydroxy-3-methylglutaryl-CoA <=> Acetyl-CoA + Acetoacetate (R01360, EC 4.1.3.4). Catalysed by hydroxymethylglutaryl-CoA lyase: RIA_0835.
3-Methyl-2-oxobutanoic acid + Thiamin diphosphate => 2-Methyl-1-hydroxypropyl-ThPP. 3-Methyl-2-oxobutanoic acid + Thiamin diphosphate <=> 2-Methyl-1-hydroxypropyl-ThPP + CO2 (R07599, EC 1.2.4.4). Catalysed by 2-oxoisovalerate dehydrogenase E1 component: RIA_1891.
2-Methyl-1-hydroxypropyl-ThPP + Enzyme N6-(lipoyl)lysine <=> [Dihydrolipoyllysine-residue (2-methylpropanoyl)transferase] S-(2-methylpropanoyl)dihydrolipoyllysine + Thiamin diphosphate (R07600, EC 1.2.4.4). Catalysed by 2-oxoisovalerate dehydrogenase E1 component: RIA_1891.
(S)-3-Methyl-2-oxopentanoic acid + Thiamin diphosphate => 2-Methyl-1-hydroxybutyl-ThPP. (S)-3-Methyl-2-oxopentanoic acid + Thiamin diphosphate <=> 2-Methyl-1-hydroxybutyl-ThPP + CO2 (R07603, EC 1.2.4.4). Catalysed by 2-oxoisovalerate dehydrogenase E1 component: RIA_1891.
Enzyme N6-(lipoyl)lysine + 2-Methyl-1-hydroxybutyl-ThPP => [Dihydrolipoyllysine-residue (2-methylpropanoyl)transferase] S-(2-methylbutanoyl)dihydrolipoyllysine + Thiamin diphosphate. 2-Methyl-1-hydroxybutyl-ThPP + Enzyme N6-(lipoyl)lysine <=> [Dihydrolipoyllysine-residue (2-methylpropanoyl)transferase] S-(2-methylbutanoyl)dihydrolipoyllysine + Thiamin diphosphate (R07604, EC 1.2.4.4). Catalysed by 2-oxoisovalerate dehydrogenase E1 component: RIA_1891.
2-Methylacetoacetyl-CoA => Propanoyl-CoA + Acetyl-CoA. Propanoyl-CoA + Acetyl-CoA <=> CoA + 2-Methylacetoacetyl-CoA (R00927, EC 2.3.1.16). Catalysed by acetyl-CoA acyltransferase: RIA_0080.
Acetyl-CoA <=> Acetoacetyl-CoA. 2 Acetyl-CoA <=> CoA + Acetoacetyl-CoA (R00238, EC 2.3.1.16, 2.3.1.9). Catalysed by acetyl-CoA C-acetyltransferase: RIA_1553; acetyl-CoA acyltransferase: RIA_0080.
(S)-Methylmalonate semialdehyde => Methylmalonate. (S)-Methylmalonate semialdehyde + NAD+ + H2O <=> Methylmalonate + NADH + H+ (R03869, EC 1.2.1.3). Catalysed by aldehyde dehydrogenase (NAD+): RIA_1194.
Acetoacetate <=> Acetoacetyl-CoA. Succinyl-CoA + Acetoacetate <=> Succinate + Acetoacetyl-CoA (R00410, EC 2.8.3.5). Catalysed by 3-oxoacid CoA-transferase subunit A: RIA_1955; 3-oxoacid CoA-transferase subunit B: RIA_1954.
L-Valine <=> 3-Methyl-2-oxobutanoic acid. L-Valine + 2-Oxoglutarate <=> 3-Methyl-2-oxobutanoic acid + L-Glutamate (R01214, EC 2.6.1.42). Catalysed by branched-chain amino acid aminotransferase: RIA_0475.
L-Isoleucine <=> (S)-3-Methyl-2-oxopentanoic acid. L-Isoleucine + 2-Oxoglutarate <=> (S)-3-Methyl-2-oxopentanoic acid + L-Glutamate (R02199, EC 2.6.1.42). Catalysed by branched-chain amino acid aminotransferase: RIA_0475.
